Pathway: 2-Oxocarboxylic acid metabolism - Pseudomonas sp. HS6
KEGG pathway pshs01210
Organism: Pseudomonas sp. HS6 (Prokaryotes > Bacteria > other Gammaproteobacteria > Pseudomonas)
The steps and any description are KEGG's general ones. This genome's genes are matched to them by orthology.
Class: Pathway map

## Valine/isoleucine biosynthesis, pyruvate => valine / 2-oxobutanoate => isoleucine (module M00019, complete in this genome)
1) Pyruvate => (S)-2-Acetolactate. (S)-2-Acetolactate + CO2 <=> 2 Pyruvate (R00226, EC 2.2.1.6). Catalysed by acetolactate synthase I/II/III large subunit: JJN09_13850, JJN09_21620; acetolactate synthase I/III small subunit: ilvN (JJN09_21615).
2) (S)-2-Acetolactate <=> 3-Hydroxy-3-methyl-2-oxobutanoic acid (R05071, EC 1.1.1.86). Catalysed by ketol-acid reductoisomerase: ilvC (JJN09_21610).
3) 3-Hydroxy-3-methyl-2-oxobutanoic acid => (R)-2,3-Dihydroxy-3-methylbutanoate. (R)-2,3-Dihydroxy-3-methylbutanoate + NADP+ <=> 3-Hydroxy-3-methyl-2-oxobutanoic acid + NADPH + H+ (R04440, EC 1.1.1.86). Catalysed by ketol-acid reductoisomerase: ilvC.
- Alternative to steps 2-3: (S)-2-Acetolactate => (R)-2,3-Dihydroxy-3-methylbutanoate. (R)-2,3-Dihydroxy-3-methylbutanoate + NADP+ <=> (S)-2-Acetolactate + NADPH + H+ (R04439, EC 1.1.1.86). Catalysed by ketol-acid reductoisomerase: ilvC.
4) (R)-2,3-Dihydroxy-3-methylbutanoate => 3-Methyl-2-oxobutanoic acid. (R)-2,3-Dihydroxy-3-methylbutanoate <=> 3-Methyl-2-oxobutanoic acid + H2O (R04441, EC 4.2.1.9). Catalysed by dihydroxy-acid dehydratase: ilvD (JJN09_21390).
5) 3-Methyl-2-oxobutanoic acid <=> L-Valine. L-Valine + 2-Oxoglutarate <=> 3-Methyl-2-oxobutanoic acid + L-Glutamate (R01214, EC 2.6.1.42). Catalysed by branched-chain amino acid aminotransferase: JJN09_08490.
6) New starting compound: 2-Oxobutanoate => (S)-2-Aceto-2-hydroxybutanoate. Pyruvate + 2-Oxobutanoate <=> (S)-2-Aceto-2-hydroxybutanoate + CO2 (R08648, EC 2.2.1.6). Catalysed by acetolactate synthase I/II/III large subunit: JJN09_13850, JJN09_21620; acetolactate synthase I/III small subunit: ilvN.
7) (S)-2-Aceto-2-hydroxybutanoate <=> (R)-3-Hydroxy-3-methyl-2-oxopentanoate (R05069, EC 1.1.1.86). Catalysed by ketol-acid reductoisomerase: ilvC.
8) (R)-3-Hydroxy-3-methyl-2-oxopentanoate => (R)-2,3-Dihydroxy-3-methylpentanoate. (R)-2,3-Dihydroxy-3-methylpentanoate + NADP+ <=> (R)-3-Hydroxy-3-methyl-2-oxopentanoate + NADPH + H+ (R05068, EC 1.1.1.86). Catalysed by ketol-acid reductoisomerase: ilvC.
9) (R)-2,3-Dihydroxy-3-methylpentanoate => (S)-3-Methyl-2-oxopentanoic acid. (R)-2,3-Dihydroxy-3-methylpentanoate <=> (S)-3-Methyl-2-oxopentanoic acid + H2O (R05070, EC 4.2.1.9). Catalysed by dihydroxy-acid dehydratase: ilvD.
10) (S)-3-Methyl-2-oxopentanoic acid <=> L-Isoleucine. L-Isoleucine + 2-Oxoglutarate <=> (S)-3-Methyl-2-oxopentanoic acid + L-Glutamate (R02199, EC 2.6.1.42). Catalysed by branched-chain amino acid aminotransferase: JJN09_08490.

## Citrate cycle, first carbon oxidation, oxaloacetate => 2-oxoglutarate (module M00010, complete in this genome)
1) Oxaloacetate + Acetyl-CoA => Citrate. Citrate + CoA <=> Acetyl-CoA + H2O + Oxaloacetate (R00351, EC 2.3.3.1, 2.3.3.5). Catalysed by citrate synthase: gltA (JJN09_24760); 2-methylcitrate synthase: prpC (JJN09_27305).
2) Citrate => Isocitrate. Citrate <=> cis-Aconitate + H2O (R01325, EC 4.2.1.3). Catalysed by aconitate hydratase 2 / 2-methylisocitrate dehydratase: acnB (JJN09_08155); aconitate hydratase A / 2-methylisocitrate dehydratase: acnA (JJN09_10875). Then: Isocitrate <=> cis-Aconitate + H2O (R01900, EC 4.2.1.3). Catalysed by aconitate hydratase 2 / 2-methylisocitrate dehydratase: acnB; aconitate hydratase A / 2-methylisocitrate dehydratase: acnA. Alternatively: Citrate <=> Isocitrate (R01324, EC 4.2.1.3). Catalysed by aconitate hydratase 2 / 2-methylisocitrate dehydratase: acnB; aconitate hydratase A / 2-methylisocitrate dehydratase: acnA.
3) Isocitrate => 2-Oxoglutarate. Isocitrate + NADP+ <=> Oxalosuccinate + NADPH + H+ (R01899, EC 1.1.1.42). Catalysed by isocitrate dehydrogenase: icd (JJN09_09015), JJN09_09020. Then: Oxalosuccinate <=> 2-Oxoglutarate + CO2 (R00268, EC 1.1.1.42). Catalysed by isocitrate dehydrogenase: icd, JJN09_09020. Alternatively: Isocitrate + NADP+ <=> 2-Oxoglutarate + CO2 + NADPH + H+ (R00267, EC 1.1.1.42). Catalysed by isocitrate dehydrogenase: icd, JJN09_09020.

## Ornithine biosynthesis, glutamate => ornithine (module M00028, complete in this genome)
1) L-Glutamate => N-Acetyl-L-glutamate. Acetyl-CoA + L-Glutamate <=> CoA + N-Acetyl-L-glutamate (R00259, EC 2.3.1.1). Catalysed by glutamate N-acetyltransferase / amino-acid N-acetyltransferase: argJ (JJN09_14075); amino-acid N-acetyltransferase: argA (JJN09_18570).
2) N-Acetyl-L-glutamate => N-Acetyl-L-glutamate 5-phosphate. ATP + N-Acetyl-L-glutamate <=> ADP + N-Acetyl-L-glutamate 5-phosphate (R02649, EC 2.7.2.8). Catalysed by acetylglutamate kinase: argB (JJN09_19290).
3) N-Acetyl-L-glutamate 5-phosphate => N-Acetyl-L-glutamate 5-semialdehyde. N-Acetyl-L-glutamate 5-semialdehyde + Orthophosphate + NADP+ <=> N-Acetyl-L-glutamate 5-phosphate + NADPH + H+ (R03443, EC 1.2.1.38). Catalysed by N-acetyl-gamma-glutamyl-phosphate reductase: JJN09_20120.
4) N-Acetyl-L-glutamate 5-semialdehyde => N-Acetylornithine. N-Acetylornithine + 2-Oxoglutarate <=> N-Acetyl-L-glutamate 5-semialdehyde + L-Glutamate (R02283, EC 2.6.1.11). Catalysed by acetylornithine/N-succinyldiaminopimelate aminotransferase: JJN09_20445, JJN09_28210.
5) N-Acetylornithine => L-Ornithine. N-Acetylornithine + H2O <=> Acetate + L-Ornithine (R00669, EC 3.5.1.16). Catalysed by acetylornithine deacetylase: argE (JJN09_07490), argE (JJN09_18575). Alternatively: N-Acetylornithine + L-Glutamate <=> L-Ornithine + N-Acetyl-L-glutamate (R02282, EC 2.3.1.35). Catalysed by glutamate N-acetyltransferase / amino-acid N-acetyltransferase: argJ.

## Leucine biosynthesis, 2-oxoisovalerate => 2-oxoisocaproate (module M00432, complete in this genome)
1) 3-Methyl-2-oxobutanoic acid + Acetyl-CoA => alpha-Isopropylmalate. alpha-Isopropylmalate + CoA <=> Acetyl-CoA + 3-Methyl-2-oxobutanoic acid + H2O (R01213, EC 2.3.3.13). Catalysed by 2-isopropylmalate synthase: leuA (JJN09_13165).
2) alpha-Isopropylmalate => (2R,3S)-3-Isopropylmalate. alpha-Isopropylmalate <=> 2-Isopropylmaleate + H2O (R03968, EC 4.2.1.33). Catalysed by 3-isopropylmalate/(R)-2-methylmalate dehydratase large subunit: leuC (JJN09_12820), leuC (JJN09_23495); 3-isopropylmalate/(R)-2-methylmalate dehydratase small subunit: leuD (JJN09_12815), leuD (JJN09_23500). Then: (2R,3S)-3-Isopropylmalate <=> 2-Isopropylmaleate + H2O (R04001, EC 4.2.1.33). Catalysed by 3-isopropylmalate/(R)-2-methylmalate dehydratase large subunit: leuC; 3-isopropylmalate/(R)-2-methylmalate dehydratase small subunit: leuD.
3) (2R,3S)-3-Isopropylmalate => 4-Methyl-2-oxopentanoate. (2R,3S)-3-Isopropylmalate + NAD+ <=> (2S)-2-Isopropyl-3-oxosuccinate + NADH + H+ (R04426, EC 1.1.1.85). Catalysed by 3-isopropylmalate dehydrogenase: leuB (JJN09_23510). Then: 4-Methyl-2-oxopentanoate + CO2 <=> (2S)-2-Isopropyl-3-oxosuccinate (R01652). Non-enzymatic.

## Ectoine biosynthesis, aspartate => ectoine (module M00033, partly present)
1) L-Aspartate => 4-Phospho-L-aspartate. ATP + L-Aspartate <=> ADP + 4-Phospho-L-aspartate (R00480, EC 2.7.2.4). Catalysed by aspartate kinase: JJN09_14870.
2) 4-Phospho-L-aspartate => L-Aspartate 4-semialdehyde. L-Aspartate 4-semialdehyde + Orthophosphate + NADP+ <=> 4-Phospho-L-aspartate + NADPH + H+ (R02291, EC 1.2.1.11). Catalysed by aspartate-semialdehyde dehydrogenase: asd (JJN09_23515).
3) L-Aspartate 4-semialdehyde => L-2,4-Diaminobutanoate. L-Glutamate + L-Aspartate 4-semialdehyde <=> 2-Oxoglutarate + L-2,4-Diaminobutanoate (R06977, EC 2.6.1.76). Catalysed by diaminobutyrate-2-oxoglutarate transaminase: JJN09_18300.
4) L-2,4-Diaminobutanoate => N(gamma)-Acetyldiaminobutyrate. Reaction R06978. No gene is listed for this step.
5) N(gamma)-Acetyldiaminobutyrate => Ectoine. Reaction R06979. No gene is listed for this step.

## Isoleucine biosynthesis, pyruvate => 2-oxobutanoate (module M00535, partly present)
1) Pyruvate => (R)-2-Methylmalate. Reaction R07399. No gene is listed for this step.
2) (R)-2-Methylmalate => 2-Methylmaleate. (R)-2-Methylmalate <=> 2-Methylmaleate + H2O (R03896, EC 4.2.1.35). Catalysed by 3-isopropylmalate/(R)-2-methylmalate dehydratase large subunit: leuC; 3-isopropylmalate/(R)-2-methylmalate dehydratase small subunit: leuD.
3) 2-Methylmaleate => D-erythro-3-Methylmalate. 2-Methylmaleate + H2O <=> D-erythro-3-Methylmalate (R03898, EC 4.2.1.35). Catalysed by 3-isopropylmalate/(R)-2-methylmalate dehydratase large subunit: leuC; 3-isopropylmalate/(R)-2-methylmalate dehydratase small subunit: leuD.
4) D-erythro-3-Methylmalate => 2-Oxobutanoate. 2-Oxobutanoate + CO2 + NADH + H+ <=> D-erythro-3-Methylmalate + NAD+ (R00994, EC 1.1.1.85). Catalysed by 3-isopropylmalate dehydrogenase: leuB.

## Further reactions
- 2-Oxoglutarate <=> L-Glutamate. L-Alanine + 2-Oxoglutarate <=> Pyruvate + L-Glutamate (R00258, EC 2.6.1.2). Catalysed by alanine-synthesizing transaminase: JJN09_18030.
- Links 2-Oxoglutarate + L-Phenylalanine and L-Glutamate + Phenylpyruvate. L-Phenylalanine + 2-Oxoglutarate <=> Phenylpyruvate + L-Glutamate (R00694, EC 2.6.1.1). Catalysed by aspartate aminotransferase: JJN09_29175.
- Links 2-Oxoglutarate + L-Tyrosine and L-Glutamate + 3-(4-Hydroxyphenyl)pyruvate. L-Tyrosine + 2-Oxoglutarate <=> 3-(4-Hydroxyphenyl)pyruvate + L-Glutamate (R00734, EC 2.6.1.1). Catalysed by aspartate aminotransferase: JJN09_29175.
- 2-Oxoglutarate => Succinyl-CoA. 2-Oxoglutarate + CoA + NAD+ <=> Succinyl-CoA + CO2 + NADH + H+ (R08549, EC 1.2.1.105). Catalysed by 2-oxoglutarate dehydrogenase E1 component: JJN09_24785; dihydrolipoyl dehydrogenase: lpdA (JJN09_08485), lpdA (JJN09_19960), lpdA (JJN09_24795); 2-oxoglutarate dehydrogenase E2 component (dihydrolipoamide succinyltransferase): odhB (JJN09_24790).
- 2-Oxoadipate => Glutaryl-CoA. 2-Oxoadipate + CoA + NAD+ <=> Glutaryl-CoA + CO2 + NADH + H+ (R01933, EC 1.2.1.-). Catalysed by dihydrolipoyl dehydrogenase: lpdA; 2-oxoglutarate dehydrogenase E2 component (dihydrolipoamide succinyltransferase): odhB.
- Pyruvate => Acetyl-CoA. Pyruvate + CoA + NAD+ <=> Acetyl-CoA + CO2 + NADH + H+ (R00209, EC 1.2.1.104). Catalysed by pyruvate dehydrogenase E1 component: aceE (JJN09_16160); dihydrolipoyl dehydrogenase: lpdA; pyruvate dehydrogenase E2 component (dihydrolipoyllysine-residue acetyltransferase): aceF (JJN09_16165).
- 3-Methyl-2-oxobutanoic acid => 2-Methylpropanoyl-CoA. 3-Methyl-2-oxobutanoic acid + CoA + NAD+ <=> 2-Methylpropanoyl-CoA + CO2 + NADH + H+ (R01210, EC 1.2.1.25). Catalysed by 2-oxoisovalerate dehydrogenase E1 component subunit alpha: JJN09_08470; 2-oxoisovalerate dehydrogenase E1 component subunit beta: JJN09_08475; dihydrolipoyl dehydrogenase: lpdA; 2-oxoisovalerate dehydrogenase E2 component (dihydrolipoyl transacylase): JJN09_08480.
- 2-Oxobutanoate <=> (S)-2-Aminobutanoate. (S)-2-Aminobutanoate + 2-Oxoglutarate <=> 2-Oxobutanoate + L-Glutamate (R10991, EC 2.6.1.42). Catalysed by branched-chain amino acid aminotransferase: JJN09_08490.
- (S)-3-Methyl-2-oxopentanoic acid => (S)-2-Methylbutanoyl-CoA. (S)-3-Methyl-2-oxopentanoic acid + CoA + NAD+ <=> (S)-2-Methylbutanoyl-CoA + CO2 + NADH + H+ (R03171, EC 1.2.1.25). Catalysed by 2-oxoisovalerate dehydrogenase E1 component subunit alpha: JJN09_08470; 2-oxoisovalerate dehydrogenase E1 component subunit beta: JJN09_08475; dihydrolipoyl dehydrogenase: lpdA; 2-oxoisovalerate dehydrogenase E2 component (dihydrolipoyl transacylase): JJN09_08480.
- Oxaloacetate <=> L-Aspartate. L-Aspartate + 2-Oxoglutarate <=> Oxaloacetate + L-Glutamate (R00355, EC 2.6.1.1). Catalysed by aspartate aminotransferase: JJN09_29175.
- alpha-Isopropylmalate => (2R,3S)-3-Isopropylmalate. (2R,3S)-3-Isopropylmalate <=> alpha-Isopropylmalate (R10170, EC 4.2.1.33). Catalysed by 3-isopropylmalate/(R)-2-methylmalate dehydratase large subunit: leuC; 3-isopropylmalate/(R)-2-methylmalate dehydratase small subunit: leuD.
- (2R,3S)-3-Isopropylmalate => 4-Methyl-2-oxopentanoate. (2R,3S)-3-Isopropylmalate + NAD+ <=> 4-Methyl-2-oxopentanoate + CO2 + NADH + H+ (R10052, EC 1.1.1.85). Catalysed by 3-isopropylmalate dehydrogenase: leuB.
- 4-Methyl-2-oxopentanoate <=> L-Leucine. L-Leucine + 2-Oxoglutarate <=> 4-Methyl-2-oxopentanoate + L-Glutamate (R01090, EC 2.6.1.42). Catalysed by branched-chain amino acid aminotransferase: JJN09_08490.
- 4-Methyl-2-oxopentanoate => 3-Methylbutanoyl-CoA. 4-Methyl-2-oxopentanoate + CoA + NAD+ <=> 3-Methylbutanoyl-CoA + CO2 + NADH + H+ (R01651, EC 1.2.1.25). Catalysed by 2-oxoisovalerate dehydrogenase E1 component subunit alpha: JJN09_08470; 2-oxoisovalerate dehydrogenase E1 component subunit beta: JJN09_08475; dihydrolipoyl dehydrogenase: lpdA; 2-oxoisovalerate dehydrogenase E2 component (dihydrolipoyl transacylase): JJN09_08480.
- 2-(2'-Methylthio)ethylmalic acid <=> 3-(2'-Methylthio)ethylmalic acid (R08620, EC 4.2.1.170). Catalysed by 3-isopropylmalate/(R)-2-methylmalate dehydratase large subunit: leuC.
- Links 2-Oxo-5-methylthiopentanoic acid and Homomethionine. 2-Oxo-5-methylthiopentanoic acid + L-Amino acid <=> Homomethionine + 2-Oxo acid (R08622, EC 2.6.1.-). Catalysed by branched-chain amino acid aminotransferase: JJN09_08490.
- 2-(3'-Methylthio)propylmalic acid <=> 3-(3'-Methylthio)propylmalic acid (R08624, EC 4.2.1.170). Catalysed by 3-isopropylmalate/(R)-2-methylmalate dehydratase large subunit: leuC.
- Links 2-Oxo-6-methylthiohexanoic acid and Dihomomethionine. 2-Oxo-6-methylthiohexanoic acid + L-Amino acid <=> Dihomomethionine + 2-Oxo acid (R08626, EC 2.6.1.-). Catalysed by branched-chain amino acid aminotransferase: JJN09_08490.
- 2-(4'-Methylthio)butylmalic acid <=> 3-(4'-Methylthio)butylmalic acid (R08628, EC 4.2.1.170). Catalysed by 3-isopropylmalate/(R)-2-methylmalate dehydratase large subunit: leuC.
- 2-(5'-Methylthio)pentylmalic acid <=> 3-(5'-Methylthio)pentylmalic acid (R08634, EC 4.2.1.170). Catalysed by 3-isopropylmalate/(R)-2-methylmalate dehydratase large subunit: leuC.
- 2-(6'-Methylthio)hexylmalic acid <=> 3-(6'-Methylthio)hexylmalic acid (R08641, EC 4.2.1.170). Catalysed by 3-isopropylmalate/(R)-2-methylmalate dehydratase large subunit: leuC.
- 2-(7'-Methylthio)heptylmalic acid <=> 3-(7'-Methylthio)heptylmalic acid (R08645, EC 4.2.1.170). Catalysed by 3-isopropylmalate/(R)-2-methylmalate dehydratase large subunit: leuC.

## Modules complete in this genome
- Valine/isoleucine biosynthesis, pyruvate => valine / 2-oxobutanoate => isoleucine (M00019)
- Ornithine biosynthesis, glutamate => ornithine (M00028)
- Citrate cycle, first carbon oxidation, oxaloacetate => 2-oxoglutarate (M00010)
- Citrate cycle, second carbon oxidation, 2-oxoglutarate => oxaloacetate (M00011)
- Leucine biosynthesis, 2-oxoisovalerate => 2-oxoisocaproate (M00432)
- Pyruvate oxidation, pyruvate => acetyl-CoA (M00307)
